One subsystem of Path2Models BMID000000142167, a genome-scale metabolic model of Crinalium epipsammum PCC 9333: 10 reactions and 10 genes.
The model assigns no subsystems; reactions are grouped by the KEGG pathway of their KEGG reaction, so a group may be only a fragment of its pathway. Arrows are two-way because the pipeline did not curate directions.

1. 5,10-Methylenetetrahydrofolate:glycine hydroxymethyltransferase, EC 2.1.2.1
   (6R)-5,10-methylenetetrahydrofolate + H2O + glycine <=> L-serine + (6S)-5,6,7,8-tetrahydrofolate  (intracellular)
   Genes: Cri9333_0135 or Cri9333_1973

2. (5-Glutamyl)-peptide:amino-acid 5-glutamyltransferase, EC 2.3.2.2
   H2O + gamma-Glutamyl-beta-cyanoalanine <=> H(+) + 3-cyano-L-alaninate + L-glutamate  (intracellular)
   Genes: Cri9333_0140 or Cri9333_0240 or Cri9333_0980

3. gamma-Glutamyl-beta-aminopropiononitrile amidohydrolase, EC 2.3.2.2
   H2O + gamma-glutamyl-beta-aminopropiononitrile <=> β-aminopropionitrile + L-glutamate  (intracellular)
   Genes: Cri9333_0140 or Cri9333_0240 or Cri9333_0980

4. RXN-5341.c, EC 3.2.1.21
   H2O + linamarin <=> beta-D-glucose + 2-hydroxy-2-methylpropanenitrile  (intracellular)
   Genes: Cri9333_2911

5. RXN-9674.c, EC 3.2.1.21
   beta-D-glucose + (2R)-2-hydroxy-2-methylbutanenitrile <=> lotaustralin + H2O  (intracellular)
   Genes: Cri9333_2911

6. RXN-9588.c, EC 3.2.1.-, 3.2.1.21
   H2O + dhurrin <=> beta-D-glucose + (S)-4-hydroxymandelonitrile  (intracellular)
   Genes: Cri9333_2911

7. amygdalin beta-glucosidase, EC 3.2.1.117, 3.2.1.21
   H2O + (R)-amygdalin <=> (R)-prunasin + D-glucopyranose  (intracellular)
   Genes: Cri9333_2911

8. (R)-Prunasin beta-D-glucohydrolase, EC 3.2.1.118, 3.2.1.21
   H2O + (R)-prunasin <=> mandelonitrile + D-glucopyranose  (intracellular)
   Genes: Cri9333_2911

9. L-Asparagine amidohydrolase, EC 3.5.1.1, 3.5.1.38, 3.5.5.4
   NH4(+) + L-aspartate(1-) <=> L-asparagine zwitterion + H2O  (intracellular)
   Genes: Cri9333_1268 or Cri9333_3357 or Cri9333_3496 or Cri9333_4298

10. L-aspartate:ammonia ligase (AMP-forming), EC 6.3.1.1, 6.3.5.4
   H(+) + diphosphate(3-) + AMP + L-asparagine zwitterion <=> NH4(+) + ATP + L-aspartate(1-)  (intracellular)
   Genes: Cri9333_1268 or Cri9333_3357 or Cri9333_3496 or Cri9333_4298

Subsystem: Cyanoamino acid metabolism